Alanine, aspartate and glutamate metabolism in an organism or community that the file does not name
Subsystem of B. longum H1 (complicatedZ/CGP), a genome-scale metabolic model of an organism or community that the file does not name. It holds 12 reactions and 20 genes.
The model file names no subsystems; reactions are grouped by the subsystem or pathway that their identifiers have in BiGG, VMH, KEGG or MetaCyc, so a group may be only a fragment of its pathway.

- H2O + O2 + L-Aspartate -> NH3 + H2O2 + Oxaloacetate in the cytosol. L-Aspartic acid:oxygen oxidoreductase (deaminating) (EC 1.4.3.16, 1.4.3.2), encoded by EFNBMFFP_00510.
- 2-Oxoglutarate + L-Aspartate <-> L-Glutamate + Oxaloacetate in the cytosol. L-Aspartate:2-oxoglutarate aminotransferase (EC 2.6.1.1), encoded by EFNBMFFP_01748 or EFNBMFFP_00970 or EFNBMFFP_01666 or EFNBMFFP_01401 or EFNBMFFP_01748.
- 2-Oxoglutarate + L-Alanine <-> Pyruvate + L-Glutamate in the cytosol. L-Alanine:2-oxoglutarate aminotransferase (EC 2.6.1.2), encoded by EFNBMFFP_00146 or EFNBMFFP_01129.
- L-Glutamine + D-fructose-6-phosphate <-> L-Glutamate + D-Glucosamine phosphate in the cytosol. L-glutamine:D-fructose-6-phosphate isomerase (deaminating) (EC 2.6.1.16), encoded by EFNBMFFP_01072.
- ATP + NH3 + L-Glutamate -> ADP + Phosphate + L-Glutamine + H+ in the cytosol. L-Glutamate:ammonia ligase (ADP-forming) (EC 6.3.1.2), encoded by EFNBMFFP_00590 or EFNBMFFP_00895.
- H2O + L-Glutamine -> NH3 + L-Glutamate in the cytosol. L-Glutamine amidohydrolase (EC 3.5.1.2, 3.5.1.38, 6.3.5.4), encoded by EFNBMFFP_00174 or EFNBMFFP_00173 or EFNBMFFP_01863.
- H2O + NADP + L-Glutamate <-> NADPH + NH3 + 2-Oxoglutarate + H+ in the cytosol. L-Glutamate:NADP+ oxidoreductase (deaminating) (EC 1.4.1.3, 1.4.1.4), encoded by EFNBMFFP_00615 or EFNBMFFP_01403 or EFNBMFFP_00614.
- NADP + 2 L-Glutamate <-> NADPH + 2-Oxoglutarate + L-Glutamine + H+ in the cytosol. L-Glutamate:NADP+ oxidoreductase (transaminating) (EC 1.4.1.13), encoded by EFNBMFFP_00614 and EFNBMFFP_00615.
- H2O + 2 ATP + CO2 + NH3 -> 2 ADP + Phosphate + 3 H+ + Carbamoylphosphate in the cytosol. Carbon-dioxide:ammonia ligase (ADP-forming,carbamate-phosphorylating) (EC 6.3.4.16, 6.3.4.16-), encoded by EFNBMFFP_00655.
- ATP + L-Aspartate + Citrulline -> PPi + AMP + 2 H+ + L-Argininosuccinate in the cytosol. L-Citrulline:L-aspartate ligase (AMP-forming) (EC 6.3.4.5), encoded by EFNBMFFP_00876.
- L-Argininosuccinate <-> L-Arginine + Fumarate in the cytosol. 2-(Nomega-L-arginino)succinate arginine-lyase (fumarate-forming) (EC 4.3.2.1), encoded by EFNBMFFP_00875.
- L-Aspartate <-> NH3 + Fumarate in the cytosol. L-Aspartate ammonia-lyase (EC 3.5.1.38, 4.3.1.1), encoded by EFNBMFFP_01963.

Genes: EFNBMFFP_00510, EFNBMFFP_00146, EFNBMFFP_01129, EFNBMFFP_00875, EFNBMFFP_01072, EFNBMFFP_00590, EFNBMFFP_00895, EFNBMFFP_00655, EFNBMFFP_00174, EFNBMFFP_00173, EFNBMFFP_01863, EFNBMFFP_00615, EFNBMFFP_01403, EFNBMFFP_00614, EFNBMFFP_01748, EFNBMFFP_00970, EFNBMFFP_01666, EFNBMFFP_01401, EFNBMFFP_00876, EFNBMFFP_01963